S3_Dataset (fcentler/microbialSim): Valine Leucine and Isoleucine Metabolism
Organism: an organism or community that the file does not name
21 reactions and 17 genes.

1. (R)-2,3-Dihydroxy-3-methylbutanoate:NADP+ oxidoreductase, EC 1.1.1.86
   (R)-2,3-Dihydroxy-3-methylbutanoate + NADP+ <=> 3-Hydroxy-3-methyl-2-oxobutanoic acid + H+ + NADPH  (cytoplasm)
   Genes: Mhun_1245

2. acetolactate synthase, EC 2.2.1.6, 4.1.3.18
   H+ + 2 Pyruvate <=> (S)-2-Acetolactate + CO2  (cytoplasm)
   Genes: Mhun_1242 and Mhun_124

3. ketol-acid reductoisomerase (2,3-dihydroxy-3-methylbutanoate), EC 1.1.1.86
   (R)-2,3-Dihydroxy-3-methylbutanoate + NADP+ <=> (S)-2-Acetolactate + H+ + NADPH  (cytoplasm)
   Genes: Mhun_1245

4. dihydroxy-acid dehydratase (2,3-dihydroxy-3-methylbutanoate), EC 4.2.1.9
   (R)-2,3-Dihydroxy-3-methylbutanoate => 3-Methyl-2-oxobutanoate + H2O  (cytoplasm)
   Genes: Mhun_139

5. 2-isopropylmalate synthase, EC 2.3.3.13
   3-Methyl-2-oxobutanoate + Acetyl-CoA + H2O <=> 3-Carboxy-3-hydroxy-4-methylpentanoate + CoA + H+  (cytoplasm)
   Genes: Mhun_236

6. 2-isopropylmalate hydratase, EC 4.2.1.33
   2-Isopropylmaleate + H2O <=> 3-Carboxy-3-hydroxy-4-methylpentanoate  (cytoplasm)
   Genes: Mhun_2362 and (Mhun_2361 or Mhun_1126 or Mhun_58)

7. valine transaminase, EC 2.6.1.6, 2.6.1.42
   2-Oxoglutarate + L-Valine <=> 3-Methyl-2-oxobutanoate + L-Glutamate  (cytoplasm)
   Genes: Mhun_672

8. isoleucine transaminase, EC 2.6.1.42
   2-Oxoglutarate + L-Isoleucine <=> (S)-3-Methyl-2-oxopentanoate + L-Glutamate  (cytoplasm)
   Genes: Mhun_672

9. leucine transaminase, EC 2.6.1.6, 2.6.1.42, 2.6.1.67
   2-Oxoglutarate + L-Leucine <=> 4-Methyl-2-oxopentanoate + L-Glutamate  (cytoplasm)
   Genes: Mhun_672

10. 2-Oxo-4-methyl-3-carboxypentanoate decarboxylation, EC 1.1.1.85
   3-Carboxy-4-methyl-2-oxopentanoate + H+ <=> 4-Methyl-2-oxopentanoate + CO2  (cytoplasm)
   Genes: Mhun_2363

11. Isoleucyl-tRNA synthetase, EC 6.1.1.5
   ATP + L-Isoleucine + tRNA(Ile) <=> AMP + H+ + L-Isoleucyl-tRNA(Ile) + Diphosphate  (cytoplasm)
   Genes: Mhun_66

12. 3-isopropylmalate dehydrogenase, EC 1.1.1.85
   3-Carboxy-2-hydroxy-4-methylpentanoate + NAD+ <=> 3-Carboxy-4-methyl-2-oxopentanoate + H+ + NADH  (cytoplasm)
   Genes: Mhun_1797 or Mhun_2363

13. 3-isopropylmalate dehydratase, EC 4.2.1.33
   3-Carboxy-2-hydroxy-4-methylpentanoate <=> 2-Isopropylmaleate + H2O  (cytoplasm)
   Genes: Mhun_2362 and (Mhun_2361 or Mhun_1126 or Mhun_58)

14. Leucyl-tRNA synthetase, EC 6.1.1.4
   ATP + L-Leucine + tRNA(Leu) <=> AMP + H+ + L-Leucyl-tRNA(Leu) + Diphosphate  (cytoplasm)
   Genes: Mhun_2923

15. (R)-citramalate synthase, EC 2.3.1.182
   Acetyl-CoA + H2O + Pyruvate <=> CoA + H+ + D-Citramalate  (cytoplasm)
   Genes: Mhun_1243

16. (R)-2-Methylmalate hydro-lyase, EC 4.2.1.35
   D-Citramalate <=> Citraconic acid + H2O  (cytoplasm)
   Genes: Mhun_2362 and Mhun_2361

17. Valyl-tRNA synthetase, EC 6.1.1.9
   ATP + tRNA(Val) + L-Valine <=> AMP + H+ + Diphosphate + L-Valyl-tRNA(Val)  (cytoplasm)
   Genes: Mhun_2626

18. (S)-2-Aceto-2-hydroxybutanoate pyruvate-lyase (carboxylating), EC 2.2.1.6
   2-Oxobutanoate + 2-(alpha-Hydroxyethyl)thiamine diphosphate; <=> (S)-2-Aceto-2-hydroxybutanoate + Thiamine diphosphate  (cytoplasm)
   Genes: Mhun_1242

19. ketol-acid reductoisomerase (2-Acetolactate), EC 1.1.1.86
   (S)-2-Aceto-2-hydroxybutanoate + H+ + NADPH <=> (R)-2,3-Dihydroxy-3-methylpentanoate + NADP+  (cytoplasm)
   Genes: Mhun_1245

20. Dihydroxy-acid dehydratase (2,3-dihydroxy-3-methylpentanoate), EC 4.2.1.9
   (R)-2,3-Dihydroxy-3-methylpentanoate => (S)-3-Methyl-2-oxopentanoate + H2O  (cytoplasm)
   Genes: Mhun_139

21. pyruvate:thiamin diphosphate acetaldehydetransferase, EC 2.2.1.6
   H+ + Pyruvate + Thiamine diphosphate <=> CO2 + 2-(alpha-Hydroxyethyl)thiamine diphosphate;  (cytoplasm)
   Genes: Mhun_1242 and Mhun_1241